A KEGG organism pathway
Organism: Gardnerella piotii (Prokaryotes > Bacteria > Actinomycetota > Gardnerella)
Projected from a reference pathway through KEGG orthologs, so not all of it need apply to this organism.
Only part of this genome's gene assignments is listed here.

Reaction sequence 1:
1) beta-D-Glucose 6-phosphate <=> D-Glucono-1,5-lactone 6-phosphate. beta-D-Glucose 6-phosphate + NADP+ <=> D-Glucono-1,5-lactone 6-phosphate + NADPH + H+ (R02736, EC 1.1.1.363, 1.1.1.49). Catalysed by glucose-6-phosphate 1-dehydrogenase: zwf (K9E43_03880). Alternatively: beta-D-Glucose 6-phosphate + NAD+ <=> D-Glucono-1,5-lactone 6-phosphate + NADH + H+ (R10907, EC 1.1.1.363). Catalysed by glucose-6-phosphate 1-dehydrogenase: zwf.
2) D-Glucono-1,5-lactone 6-phosphate <=> 6-Phospho-D-gluconate. D-Glucono-1,5-lactone 6-phosphate + H2O <=> 6-Phospho-D-gluconate (R02035, EC 3.1.1.31). Catalysed by 6-phosphogluconolactonase: pgl (K9E43_03870).
3) 6-Phospho-D-gluconate <=> D-Ribulose 5-phosphate. 6-Phospho-D-gluconate + NADP+ <=> D-Ribulose 5-phosphate + CO2 + NADPH + H+ (R01528, EC 1.1.1.44). Catalysed by 6-phosphogluconate dehydrogenase: gnd (K9E43_02530), gndA (K9E43_03865). Alternatively: 6-Phospho-D-gluconate + NAD+ <=> D-Ribulose 5-phosphate + CO2 + NADH + H+ (R10221, EC 1.1.1.343). Catalysed by 6-phosphogluconate dehydrogenase: gnd, gndA.
4) D-Ribulose 5-phosphate <=> D-Xylulose 5-phosphate (R01529, EC 5.1.3.1). Catalysed by ribulose-phosphate 3-epimerase: rpe (K9E43_00240).
5) From the product of step 3: D-Ribulose 5-phosphate <=> D-Ribose 5-phosphate. D-Ribose 5-phosphate <=> D-Ribulose 5-phosphate (R01056, EC 5.3.1.6). Catalysed by ribose 5-phosphate isomerase A: rpiA (K9E43_04495).
6) D-Ribose 5-phosphate + D-Xylulose 5-phosphate <=> Sedoheptulose 7-phosphate + D-Glyceraldehyde 3-phosphate. Sedoheptulose 7-phosphate + D-Glyceraldehyde 3-phosphate <=> D-Ribose 5-phosphate + D-Xylulose 5-phosphate (R01641, EC 2.2.1.1). Catalysed by transketolase: tkt (K9E43_00090).
7) Sedoheptulose 7-phosphate + D-Glyceraldehyde 3-phosphate <=> D-Erythrose 4-phosphate + D-Fructose 6-phosphate (R08575, EC 2.2.1.2). Catalysed by transaldolase: tal (K9E43_00085).
8) D-Erythrose 4-phosphate + D-Xylulose 5-phosphate <=> D-Fructose 6-phosphate + D-Glyceraldehyde 3-phosphate. D-Fructose 6-phosphate + D-Glyceraldehyde 3-phosphate <=> D-Erythrose 4-phosphate + D-Xylulose 5-phosphate (R01067, EC 2.2.1.1). Catalysed by transketolase: tkt.
9) D-Fructose 6-phosphate <=> alpha-D-Glucose 6-phosphate. alpha-D-Glucose 6-phosphate <=> D-Fructose 6-phosphate (R13199, EC 5.3.1.9). Catalysed by glucose-6-phosphate isomerase: pgi (K9E43_04570).
10) alpha-D-Glucose 6-phosphate <=> beta-D-Glucose 6-phosphate (R02739, EC 5.3.1.9). Catalysed by glucose-6-phosphate isomerase: pgi.

Reaction sequence 2:
1) Acetyl-CoA <=> Acetyl phosphate. Acetyl-CoA + Orthophosphate <=> CoA + Acetyl phosphate (R00230, EC 2.3.1.8). Catalysed by phosphate acetyltransferase: pta (K9E43_01395).
2) Acetyl phosphate <=> Acetate. ATP + Acetate <=> ADP + Acetyl phosphate (R00315, EC 2.7.2.1). Catalysed by acetate kinase: K9E43_01400.

Reaction sequence 3 (genes listed for only part of it):
1) CO2 + D-Ribulose 1,5-bisphosphate <=> 3-Phospho-D-glycerate. Reaction R00024.
2) 3-Phospho-D-glycerate <=> 3-Phospho-D-glyceroyl phosphate. ATP + 3-Phospho-D-glycerate <=> ADP + 3-Phospho-D-glyceroyl phosphate (R01512, EC 2.7.2.3). Catalysed by phosphoglycerate kinase: K9E43_00020.
3) 3-Phospho-D-glyceroyl phosphate <=> D-Glyceraldehyde 3-phosphate. D-Glyceraldehyde 3-phosphate + Orthophosphate + NAD+ <=> 3-Phospho-D-glyceroyl phosphate + NADH + H+ (R01061, EC 1.2.1.12). Catalysed by glyceraldehyde 3-phosphate dehydrogenase (phosphorylating): gap (K9E43_02120).
4) D-Glyceraldehyde 3-phosphate <=> Glycerone phosphate (R01015, EC 5.3.1.1). Catalysed by triosephosphate isomerase (TIM): tpiA (K9E43_00025).
5) D-Glyceraldehyde 3-phosphate + Glycerone phosphate <=> D-Fructose 1,6-bisphosphate. D-Fructose 1,6-bisphosphate <=> Glycerone phosphate + D-Glyceraldehyde 3-phosphate (R01068, EC 4.1.2.13). Catalysed by fructose-bisphosphate aldolase, class II: fbaA (K9E43_03560).
6) D-Fructose 1,6-bisphosphate <=> D-Fructose 6-phosphate. Reaction R00762.
7) D-Fructose 6-phosphate + D-Glyceraldehyde 3-phosphate <=> D-Erythrose 4-phosphate + D-Xylulose 5-phosphate. Reaction R01067 (tkt), as in step 8 of reaction sequence 1.
8) D-Erythrose 4-phosphate + Glycerone phosphate <=> Sedoheptulose 1,7-bisphosphate. Sedoheptulose 1,7-bisphosphate <=> Glycerone phosphate + D-Erythrose 4-phosphate (R01829, EC 4.1.2.13). Catalysed by fructose-bisphosphate aldolase, class II: fbaA.
9) From the product of step 7: D-Erythrose 4-phosphate + D-Fructose 6-phosphate <=> Sedoheptulose 7-phosphate + D-Glyceraldehyde 3-phosphate. Reaction R08575 (tal), as in step 7 of reaction sequence 1.
10) From the product of step 8: Sedoheptulose 1,7-bisphosphate <=> Sedoheptulose 7-phosphate. Reaction R01845.
11) Sedoheptulose 7-phosphate + D-Glyceraldehyde 3-phosphate <=> D-Ribose 5-phosphate + D-Xylulose 5-phosphate. Reaction R01641 (tkt), as in step 6 of reaction sequence 1.
12) D-Ribose 5-phosphate <=> D-Ribulose 5-phosphate. Reaction R01056 (rpiA), as in step 5 of reaction sequence 1.
13) From the product of step 11: D-Xylulose 5-phosphate <=> D-Ribulose 5-phosphate. Reaction R01529 (rpe), as in step 4 of reaction sequence 1.
14) D-Ribulose 5-phosphate <=> D-Ribulose 1,5-bisphosphate. Reaction R01523.

Further reactions:
- Succinate <=> Fumarate. Quinone + Succinate <=> Hydroquinone + Fumarate (R02164, EC 1.3.5.1). Catalysed by succinate dehydrogenase flavoprotein subunit: K9E43_01455.
- Acetoacetyl-CoA <=> Acetyl-CoA. 2 Acetyl-CoA <=> CoA + Acetoacetyl-CoA (R00238, EC 2.3.1.9). Catalysed by acetyl-CoA C-acetyltransferase: K9E43_05050.
- Acetaldehyde <=> Acetyl-CoA. Acetaldehyde + CoA + NAD+ <=> Acetyl-CoA + NADH + H+ (R00228, EC 1.2.1.10). Catalysed by acetaldehyde dehydrogenase / alcohol dehydrogenase: adhE (K9E43_04250).
- 2-Phospho-D-glycerate <=> Phosphoenolpyruvate. 2-Phospho-D-glycerate <=> Phosphoenolpyruvate + H2O (R00658, EC 4.2.1.11). Catalysed by enolase 1/2/3: eno (K9E43_05865).
- Formate + Tetrahydrofolate <=> 10-Formyltetrahydrofolate. Tetrahydrofolate + Formate + ATP <=> ADP + Orthophosphate + 10-Formyltetrahydrofolate (R00943, EC 6.3.4.3). Catalysed by formate--tetrahydrofolate ligase: K9E43_02625.
- 5,10-Methylenetetrahydrofolate <=> 5-Methyltetrahydrofolate. 5-Methyltetrahydrofolate + NAD+ <=> 5,10-Methylenetetrahydrofolate + NADH + H+ (R07168, EC 1.5.1.54). Catalysed by methylenetetrahydrofolate reductase (NADH): metF (K9E43_06000).
- L-Aspartate <=> 4-Phospho-L-aspartate. ATP + L-Aspartate <=> ADP + 4-Phospho-L-aspartate (R00480, EC 2.7.2.4). Catalysed by aspartate kinase: K9E43_03490.
- 4-Phospho-L-aspartate <=> L-Aspartate 4-semialdehyde. L-Aspartate 4-semialdehyde + Orthophosphate + NADP+ <=> 4-Phospho-L-aspartate + NADPH + H+ (R02291, EC 1.2.1.11). Catalysed by aspartate-semialdehyde dehydrogenase: K9E43_03480.
- Ascorbate <=> L-Ascorbate 6-phosphate. Protein N(pi)-phospho-L-histidine + Ascorbate <=> Protein histidine + L-Ascorbate 6-phosphate (R07671, EC 2.7.1.194). Catalysed by ascorbate PTS system EIIC component: K9E43_00710.
- Ethylene glycol <=> Glycolaldehyde. Ethylene glycol + NAD+ <=> Glycolaldehyde + NADH + H+ (R01781, EC 1.1.1.77). Catalysed by lactaldehyde reductase: fucO (K9E43_05765).
- Pyruvate <=> Phosphoenolpyruvate. ATP + Pyruvate <=> ADP + Phosphoenolpyruvate (R00200, EC 2.7.1.40). Catalysed by pyruvate kinase: pyk (K9E43_01050).
- Pyruvate <=> Acetyl-CoA. Acetyl-CoA + Formate <=> CoA + Pyruvate (R00212, EC 2.3.1.54). Catalysed by formate C-acetyltransferase: pflB (K9E43_05610).
- L-Glutamate <=> L-Glutamyl-tRNA(Glu). tRNA(Glu) + L-Glutamate + ATP <=> L-Glutamyl-tRNA(Glu) + Diphosphate + AMP (R05578, EC 6.1.1.17). Catalysed by glutamyl-tRNA synthetase: gltX (K9E43_03960).
- Hydrogen sulfide + O-Acetyl-L-serine <=> Acetate + L-Cysteine. O-Acetyl-L-serine + Hydrogen sulfide <=> L-Cysteine + Acetate (R00897, EC 2.5.1.47). Catalysed by cysteine synthase: cysK (K9E43_01235).
- 2-Phospho-D-glycerate <=> 3-Phospho-D-glycerate (R01518, EC 5.4.2.11). Catalysed by 2,3-bisphosphoglycerate-dependent phosphoglycerate mutase: K9E43_01585.
- alpha-D-Glucose 6-phosphate <=> beta-D-Fructose 6-phosphate (R02740, EC 5.3.1.9). Catalysed by glucose-6-phosphate isomerase: pgi.
- Ammonia <=> L-Glutamine. ATP + L-Glutamate + Ammonia <=> ADP + Orthophosphate + L-Glutamine (R00253, EC 6.3.1.2). Catalysed by glutamine synthetase: glnA (K9E43_01665), glnA (K9E43_02085).
- O-Phospho-L-serine <=> L-Serine. O-Phospho-L-serine + H2O <=> L-Serine + Orthophosphate (R00582, EC 3.1.3.3). Catalysed by phosphoserine phosphatase: serB (K9E43_00110).
- Ethanol <=> Acetaldehyde. Ethanol + NAD+ <=> Acetaldehyde + NADH + H+ (R00754, EC 1.1.1.1). Catalysed by acetaldehyde dehydrogenase / alcohol dehydrogenase: adhE; alcohol dehydrogenase, propanol-preferring: adhP (K9E43_00335).
- D-Fructose 1-phosphate <=> Glycerone phosphate. D-Fructose 1-phosphate <=> Glycerone phosphate + D-Glyceraldehyde (R02568, EC 4.1.2.13). Catalysed by fructose-bisphosphate aldolase, class II: fbaA.
- beta-D-Glucose <=> beta-D-Glucose 6-phosphate. ATP + beta-D-Glucose <=> ADP + beta-D-Glucose 6-phosphate (R01600, EC 2.7.1.2). Catalysed by glucokinase: K9E43_03005.
- alpha-D-Glucose <=> alpha-D-Glucose 6-phosphate. ATP + alpha-D-Glucose <=> ADP + alpha-D-Glucose 6-phosphate (R01786, EC 2.7.1.2). Catalysed by glucokinase: K9E43_03005.
- D-Glucose 1-phosphate <=> alpha-D-Glucose 6-phosphate (R00959, EC 5.4.2.2). Catalysed by phosphoglucomutase: pgm (K9E43_04505).
- Butanal <=> Butanoyl-CoA. Butanal + CoA + NAD+ <=> Butanoyl-CoA + NADH + H+ (R01172, EC 1.2.1.10). Catalysed by acetaldehyde dehydrogenase / alcohol dehydrogenase: adhE.
- L-Homoserine <=> O-Phospho-L-homoserine. ATP + L-Homoserine <=> ADP + O-Phospho-L-homoserine (R01771, EC 2.7.1.39). Catalysed by homoserine kinase: thrB (K9E43_02450).
- O-Phospho-L-homoserine <=> L-Threonine. O-Phospho-L-homoserine + H2O <=> L-Threonine + Orthophosphate (R01466, EC 4.2.3.1). Catalysed by threonine synthase: thrC (K9E43_00460).
- L-Homoserine <=> L-Aspartate 4-semialdehyde. L-Homoserine + NAD+ <=> L-Aspartate 4-semialdehyde + NADH + H+ (R01773, EC 1.1.1.3). Catalysed by homoserine dehydrogenase: K9E43_02455.
- L-Homoserine <=> L-Aspartate 4-semialdehyde. L-Homoserine + NADP+ <=> L-Aspartate 4-semialdehyde + NADPH + H+ (R01775, EC 1.1.1.3). Catalysed by homoserine dehydrogenase: K9E43_02455.
- (S)-Lactate <=> Pyruvate. (S)-Lactate + NAD+ <=> Pyruvate + NADH + H+ (R00703, EC 1.1.1.27). Catalysed by L-lactate dehydrogenase: K9E43_05870.
- Chloroacetic acid <=> Glycolate. Chloroacetic acid + H2O <=> Glycolate + Hydrochloric acid (R05287, EC 3.8.1.2). Catalysed by 2-haloacid dehalogenase: K9E43_05700.
- trans-3-Chloro-2-propene-1-ol <=> trans-3-Chloroallyl aldehyde. trans-3-Chloro-2-propene-1-ol + NAD+ <=> trans-3-Chloroallyl aldehyde + NADH + H+ (R05233, EC 1.1.1.1). Catalysed by acetaldehyde dehydrogenase / alcohol dehydrogenase: adhE; alcohol dehydrogenase, propanol-preferring: adhP.
- cis-3-Chloro-2-propene-1-ol <=> cis-3-Chloroallyl aldehyde. cis-3-Chloro-2-propene-1-ol + NAD+ <=> cis-3-Chloroallyl aldehyde + NADH + H+ (R05234, EC 1.1.1.1). Catalysed by acetaldehyde dehydrogenase / alcohol dehydrogenase: adhE; alcohol dehydrogenase, propanol-preferring: adhP.
- 1-Hydroxymethylnaphthalene <=> 1-Naphthaldehyde. 1-Hydroxymethylnaphthalene + NAD+ <=> 1-Naphthaldehyde + NADH + H+ (R06917, EC 1.1.1.1). Catalysed by acetaldehyde dehydrogenase / alcohol dehydrogenase: adhE; alcohol dehydrogenase, propanol-preferring: adhP.
- (2-Naphthyl)methanol <=> 2-Naphthaldehyde. (2-Naphthyl)methanol + NAD+ <=> 2-Naphthaldehyde + NADH + H+ (R06927, EC 1.1.1.1). Catalysed by acetaldehyde dehydrogenase / alcohol dehydrogenase: adhE; alcohol dehydrogenase, propanol-preferring: adhP.
- L-Fuconate <=> 2-Dehydro-3-deoxy-L-fuconate. L-Fuconate <=> 2-Dehydro-3-deoxy-L-fuconate + H2O (R03688, EC 4.2.1.68). Catalysed by L-fuconate dehydratase: K9E43_05755.

Name of this pathway: Microbial metabolism in diverse environments - Gardnerella piotii
KEGG pathway gpt01120
Class: Pathway map

Modules complete in this genome:
- Pentose phosphate pathway (Pentose phosphate cycle) (M00004)
- Pentose phosphate pathway, oxidative phase, glucose-6P => ribulose-5P (M00006)
- Pentose phosphate pathway, non-oxidative phase, fructose-6P => ribose-5P (M00007)
- Phosphate acetyltransferase-acetate kinase pathway, acetyl-CoA => acetate (M00579)
